Nucleotides and nucleic acids in an organism or community that the file does not name
Subsystem of GCF_964252155.1 (pascalaldo/bigg_models_data), a genome-scale metabolic model of an organism or community that the file does not name. It holds 7 reactions and 3 genes.
The model file names no subsystems; reactions are grouped by the subsystem or pathway that their identifiers have in BiGG, VMH, KEGG or MetaCyc, so a group may be only a fragment of its pathway.

reaction | equation | compartment | EC | gene rule | PMID
Deoxycytidine kinase | ATP + Deoxycytidine → ADP + DCMP + H+ | cytosol | 2.7.1.145, 2.7.1.213, 2.7.1.74 | CLOINNGCF_964252155_15100 | -
NAD kinase  GTP | GTP + Nicotinamide adenine dinucleotide → GDP + H+ + Nicotinamide adenine dinucleotide phosphate | cytosol | 2.7.1.23 | CLOINNGCF_964252155_00295 | -
NAD kinase  dATP | DATP + Nicotinamide adenine dinucleotide → DADP + H+ + Nicotinamide adenine dinucleotide phosphate | cytosol | 2.7.1.23 | CLOINNGCF_964252155_00295 | -
NAD kinase  dGTP | DGTP + Nicotinamide adenine dinucleotide → DGDP + H+ + Nicotinamide adenine dinucleotide phosphate | cytosol | 2.7.1.23 | CLOINNGCF_964252155_00295 | -
NAD kinase  dCTP | DCTP + Nicotinamide adenine dinucleotide → DCDP + H+ + Nicotinamide adenine dinucleotide phosphate | cytosol | 2.7.1.23 | CLOINNGCF_964252155_00295 | -
NAD kinase  dTTP | DTTP + Nicotinamide adenine dinucleotide → DTDP + H+ + Nicotinamide adenine dinucleotide phosphate | cytosol | 2.7.1.23 | CLOINNGCF_964252155_00295 | -
Phosphoribosylaminoimidazole synthetase | ATP + 2-(Formamido)-N1-(5-phospho-D-ribosyl)acetamidine → ADP + 5-amino-1-(5-phospho-D-ribosyl)imidazole + H+ + Phosphate | cytosol | 6.3.3.1 | CLOINNGCF_964252155_00065 | -

Genes: CLOINNGCF_964252155_15100, CLOINNGCF_964252155_00295, CLOINNGCF_964252155_00065